Atrazine degradation in Ligilactobacillus aviarius
Subsystem of Lactobacillus aviarius strain UMNLAv5 (Tjmoutinho/Lactobacillus), a genome-scale metabolic model of Ligilactobacillus aviarius. It holds 4 reactions and 3 genes.
The model file names no subsystems; reactions are grouped by the subsystem or pathway that their identifiers have in BiGG, VMH, KEGG or MetaCyc, so a group may be only a fragment of its pathway.

reaction | equation | compartment | EC | gene rule | PMID
rxn04779 | H2O + H+ + Cyromazine ⇌ NH3 + N-Cyclopropylammeline | cytosol | 3.5.4.- | 1606__SBML_DOT2SBML_DOT__peg_._1353 | -
rxn04780 | H2O + H+ + N-Cyclopropylammeline ⇌ NH3 + N-Cyclopropylammelide | cytosol | 3.5.4.- | 1606__SBML_DOT2SBML_DOT__peg_._1353 | -
rxn04781 | H2O + H+ + N-Cyclopropylammelide ⇌ Cyanuric acid + Cyclopropylamine | cytosol | 3.5.4.- | 1606__SBML_DOT2SBML_DOT__peg_._1353 | -
biuret amidohydrolase | H2O + Biuret ⇌ NH3 + Allophanate | cytosol | 3.5.1.84 | 1606__SBML_DOT2SBML_DOT__peg_._1343 or 1606__SBML_DOT2SBML_DOT__peg_._311 | -